Organism: Bacteroides fragilis NCTC 9343
Category: Metabolite Pathway / Metabolic
Propagated by homology from SMP0000944

## Description
The sulfur metabolism pathway starts in three possible ways. The first is the uptake of sulfate through an active transport reaction via a sulfate transport system containing an ATP-binding protein which hydrolyses ATP. Sulfate is converted by the sulfate adenylyltransferase enzymatic complex to adenosine phosphosulfate through the addition of adenine from a molecule of ATP, along with one phosphate group. Adenosine phosphosulfate is further converted to phoaphoadenosine phosphosulfate through an ATP hydrolysis and dehydrogenation reaction by the adenylyl-sulfate kinase. Phoaphoadenosine phosphosulfate is finally dehydrogenated and converted to sulfite by phosphoadenosine phosphosulfate reductase. This reaction requires magnesium, and adenosine 3',5'-diphosphate is the bi-product. A thioredoxin is also oxidized. Sulfite can also be produced from the dehydrogenation of cyanide along with the conversion of thiosulfate to thiocyanate by the thiosulfate sulfurtransferase enzymatic complex. Sulfite next undergoes a series of reactions that lead to the production of pyruvic acid, which is a precursor for pathways such as gluconeogenesis. The first reaction in this series is the conversion of sulfite to hydrogen sulfide through hygrogenation and the deoxygenation of sulfite to form a water molecule. The reaction is catalyzed by the sulfite reductase [NADPH] flavoprotein alpha and beta components. Siroheme, 4Fe-4S, flavin mononucleotide, and FAD function as cofactors or prosthetic groups. Hydrogen sulfide next undergoes dehydrogenation in a reversible reaction to form L-Cysteine and acetic acid, via the cysteine synthase complex and the coenzyme pyridoxal 5'-phosphate. L-Cysteine is dehydrogenated and converted to 2-aminoacrylic acid (a bronsted acid) and hydrogen sulfide(which may be reused) by a larger enzymatic complex composed of cysteine synthase A/B, protein malY, cystathionine-β-lyase, and tryptophanase, along with the coenzyme pyridoxal 5'-phosphate. 2-aminoacrylic acid isomerizes to 2-iminopropanoate, which along with a water molecule and a hydrogen ion is lastly converted to pyruvic acid and ammonium in a spontaneous fashion. The second possible initial starting point for sulfur metabolism is the import of taurine(an alternate sulfur source) into the cytoplasm via the taurine ABC transporter complex. Taurine, oxoglutaric acid, and oxygen are converted to sulfite by the alpha-ketoglutarate-dependent taurine dioxygenase. Carbon dioxide, succinic acid, and aminoacetaldehyde are bi-products of this reaction. Sulfite next enters pyruvic acid synthesis as already described. The third variant of sulfur metabolism starts with the import of an alkyl sulfate, in this case 1-butanesulfonate, into the cytoplasm via an aliphatic sulfonate ABC transporter complex which hydrolyses ATP. 1-butanesulfonate is dehydrogenated and along with oxygen is converted to sulfite and betaine aldehyde by the FMNH2-dependent alkanesulfonate monooxygenase enzyme. Water and flavin mononucleotide(which is used in a subsequent reaction as a prosthetic group) are also produced. Sulfite is next converted to pyruvic acid by the process already described.

Pathway: Sulfur Metabolism (Methanesulfonate) (SMP0438377)